Pentose phosphate pathway in an organism or community that the file does not name
Subsystem of 3B05 (sirno/niche_expansion_data), a genome-scale metabolic model of an organism or community that the file does not name. It holds 12 reactions and 10 genes.
The model file names no subsystems; reactions are grouped by the subsystem or pathway that their identifiers have in BiGG, VMH, KEGG or MetaCyc, so a group may be only a fragment of its pathway.

1. Sedoheptulose 1,7-bisphosphate D-glyceraldehyde-3-phosphate-lyase, EC 4.1.2.13
   Sedoheptulose 1,7-bisphosphate <-> Dihydroxyacetone phosphate + D-Erythrose 4-phosphate  (cytosol)
   Genes: SEED_fig_75687_3_peg_1516

2. Transaldolase, EC 2.2.1.2
   Glyceraldehyde 3-phosphate + Sedoheptulose 7-phosphate <-> D-Erythrose 4-phosphate + D-Fructose 6-phosphate  (cytosol)
   Genes: SEED_fig_75687_3_peg_2378

3. Transketolase, EC 2.2.1.1
   D-Erythrose 4-phosphate + D-Xylulose 5-phosphate <-> D-Fructose 6-phosphate + Glyceraldehyde 3-phosphate  (cytosol)
   Genes: SEED_fig_75687_3_peg_2988

4. Transketolase, EC 2.2.1.1
   Alpha-D-Ribose 5-phosphate + D-Xylulose 5-phosphate <-> Glyceraldehyde 3-phosphate + Sedoheptulose 7-phosphate  (cytosol)
   Genes: SEED_fig_75687_3_peg_2988

5. Glucose 6-phosphate dehydrogenase, EC 1.1.1.49
   D-Glucose 6-phosphate + NADP+ <-> 6-phospho-D-glucono-1,5-lactone + H+ + NADPH  (cytosol)
   Genes: SEED_fig_75687_3_peg_88

6. 6-phosphogluconolactonase, EC 3.1.1.31
   6-phospho-D-glucono-1,5-lactone + H2O -> 6-Phospho-D-gluconate + H+  (cytosol)
   Genes: SEED_fig_75687_3_peg_87

7. 6-phosphogluconate dehydratase, EC 4.2.1.12
   6-Phospho-D-gluconate -> 2-Dehydro-3-deoxy-D-gluconate 6-phosphate + H2O  (cytosol)
   Genes: SEED_fig_75687_3_peg_81

8. 2-dehydro-3-deoxy-phosphogluconate aldolase, EC 4.1.2.55
   2-Dehydro-3-deoxy-D-gluconate 6-phosphate -> Glyceraldehyde 3-phosphate + Pyruvate  (cytosol)
   Genes: SEED_fig_75687_3_peg_86

9. Glucose 6 phosphate isomerase, EC 5.3.1.9
   D-Glucose 6-phosphate <-> Beta D glucose 6 phosphate  (cytosol)
   Genes: SEED_fig_75687_3_peg_2469

10. Beta-D-Glucose-6-phosphate NADP+ 1-oxoreductase, EC 1.1.1.49
   NADP+ + Beta D glucose 6 phosphate -> 6-phospho-D-glucono-1,5-lactone + H+ + NADPH  (cytosol)
   Genes: SEED_fig_75687_3_peg_88

11. Ribose-5-phosphate isomerase, EC 5.3.1.6
   Alpha-D-Ribose 5-phosphate <-> D-Ribulose 5-phosphate  (cytosol)
   Genes: SEED_fig_75687_3_peg_119

12. Ribulose 5-phosphate 3-epimerase, EC 5.1.3.1
   D-Ribulose 5-phosphate <-> D-Xylulose 5-phosphate  (cytosol)
   Genes: SEED_fig_75687_3_peg_2628